Organism: Bos taurus
Category: Metabolite Pathway / Metabolic
Propagated by homology from SMP0019188

Reactions among these elements
1. Dihydroxyacetone phosphate + NADH => Glycerol 3-phosphate + NAD; enzyme: Glycerol-3-phosphate dehydrogenase [NAD(+)], cytoplasmic (GPD1)
2. Eicosanoyl-CoA + Glycerol 3-phosphate => Coenzyme A + LysoPA(20:0/0:0); enzyme: Glycerol-3-phosphate acyltransferase (GNPAT)
3. LysoPA(20:0/0:0) + Nervonoyl-CoA => Coenzyme A + PA(20:0/24:1(15Z)); enzyme: 1-Acyl-sn-glycerol-3-phosphate acyltransferase (AGPAT1)
4. PA(20:0/24:1(15Z)) + Water => DG(20:0/24:1(15Z)/0:0) + Phosphate; enzyme: Phosphatidate phosphatase
5. DG(20:0/24:1(15Z)/0:0) + Meadoyl-CoA => TG(20:0/24:1(15Z)/20:3(5Z,8Z,11Z)) + Coenzyme A; enzyme: Diacylglycerol O-acyltransferase

Proteins
Glycerol-3-phosphate dehydrogenase [NAD(+)], cytoplasmic (GPD1, Q5EA88)

Metabolites
Coenzyme A; DG(20:0/24:1(15Z)/0:0); Dihydroxyacetone phosphate; Eicosanoyl-CoA; Glycerol 3-phosphate; Hydrogen Ion; LysoPA(20:0/0:0); Meadoyl-CoA; NAD; NADH; Nervonoyl-CoA; PA(20:0/24:1(15Z)); Phosphate; TG(20:0/24:1(15Z)/20:3(5Z,8Z,11Z)); Water

Description
A triglyceride (TG, triacylglycerol, TAG, or triacylglyceride) is an ester derived from glycerol and three fatty acids. Triglycerides are the main constituents of body fat in humans and other animals, as well as vegetable fat. They are also present in the blood to enable the bidirectional transference of adipose fat and blood glucose from the liver, and are a major component of human skin oils. (Wikipedia) De novo biosynthesis of triglycerides is also known as the phosphatidic acid pathway, and it is mainly associated with the liver and adipose tissue. All membrane-localized enzymes are coloured dark green in the image. First, dihydroxyacetone phosphate (or glycerone phosphate) from glycolysis is used by the cytosolic enzyme glycerol-3-phosphate dehydrogenase [NAD(+)] to synthesize sn-glycerol 3-phosphate. Second, the mitochondrial outer membrane enzyme glycerol-3-phosphate acyltransferase esterifies an acyl-group to the sn-1 position of sn-glycerol 3-phosphate to form 1-acyl-sn-glycerol 3-phosphate (lysophosphatidic acid or LPA). The next three steps are localized to the endoplasmic reticulum membrane. The enzyme 1-acyl-sn-glycerol-3-phosphate acyltransferase converts LPA into phosphatidic acid (1,2-diacyl-sn-glycerol 3-phosphate) by esterifying an acyl-group to the sn-2 position of the glycerol backbone. Next, magnesium-dependent phosphatidate phosphatase catalyzes the conversion of phosphatidic acid into diacylglycerol. Last, the enzyme diacylglycerol O-acyltransferase synthesizes triacylglycerol from diacylglycerol and a fatty acyl-CoA.

References
PMID 16305752, PMID 16276094, PMID 11860120, PMID 19393038, PMID 11827942, PMID 12077321

Pathway: De Novo Triacylglycerol Biosynthesis TG(20:0/24:1(15Z)/20:3(5Z,8Z,11Z)) (SMP0152817)